One subsystem of Ltho_smetana (saranicolesousa/S4WC), a genome-scale metabolic model of an organism or community that the file does not name: 6 reactions and 5 genes.
The model file names no subsystems; reactions are grouped by the subsystem or pathway that their identifiers have in BiGG, VMH, KEGG or MetaCyc, so a group may be only a fragment of its pathway.

reaction | equation | compartment | EC | gene rule | PMID
(2R,3S)-3-isopropylmalate:NAD+ oxidoreductase (1.1.1.85) | 3-carboxy-2-hydroxy-4-methylpentanoate + NAD(1-) -> 3-carboxy-4-methyl-2-oxopentanoate + H+ + NADH(2-) | cytosol | 1.1.1.85 | XP_002556397.1 | -
pyruvate:2-oxobutanoate acetaldehydetransferase (decarboxylating) (2.2.1.6) | 2-oxobutanoate + H+ + pyruvate -> (S)-2-acetyl-2-hydroxybutanoate + CO2 | mitochondrion | 2.2.1.6 | XP_002552919.1 | -
2-Isopropylmalate hydro-lyase (4.2.1.33) | 3-carboxy-3-hydroxy-4-methylpentanoate <-> 2-isopropylmaleate(2-) + H2O + H+ | cytosol | 4.2.1.33 | XP_002553815.1 | -
(R)-2.3-Dihydroxy-3-methylbutanoate hydro-lyase (4.2.1.9) | (R)-2,3-dihydroxy-3-methylbutanoate -> 3-methyl-2-oxobutanoate + H2O | mitochondrion | 4.2.1.9 | XP_002551860.1 | -
acetyl-CoA:3-methyl-2-oxobutanoate C-acetyltransferase (thioester-hydrolysing. carboxymethyl-forming);3-Carboxy-3-hydroxy-4-methylpentanoate 3-methyl-2-oxobutanoate-lyase (CoA-acetylating) (2.3.3.13) | 3-methyl-2-oxobutanoate + acetyl-CoA(4-) + H2O -> 3-Carboxy-3-hydroxy-4-methylpentanoate + coenzyme A(4-) | mitochondrion | 2.3.3.13 | XP_002553109.1 | -
(R)-2.3-Dihydroxy-3-methylpentanoate hydro-lyase (4.2.1.9) | (2R,3R)-2,3-dihydroxy-3-methylpentanoate -> (S)-3-methyl-2-oxopentanoate + H2O | mitochondrion | 4.2.1.9 | XP_002551860.1 | -

Genes: XP_002556397.1, XP_002552919.1, XP_002553109.1, XP_002553815.1, XP_002551860.1

Subsystem: Valine, leucine and isoleucine biosynthesis